Pathway: Metabolic pathways - Klebsiella pneumoniae JM45 (part 4 of 10)
KEGG pathway kpj01100
Organism: Klebsiella pneumoniae JM45 (Prokaryotes > Bacteria > Enterobacteria > Klebsiella)
Projected from a reference pathway through KEGG orthologs, so not all of it need apply to this organism.

Coenzyme A biosynthesis, pantothenate => CoA (module M00120, complete in this genome):
2) D-4'-Phosphopantothenate <=> (R)-4'-Phosphopantothenoyl-L-cysteine. CTP + D-4'-Phosphopantothenate + L-Cysteine <=> CMP + Diphosphate + (R)-4'-Phosphopantothenoyl-L-cysteine (R04231, EC 6.3.2.5). Catalysed by phosphopantothenoylcysteine decarboxylase / phosphopantothenate---cysteine ligase: N559_0168.
3) (R)-4'-Phosphopantothenoyl-L-cysteine <=> Pantetheine 4'-phosphate. (R)-4'-Phosphopantothenoyl-L-cysteine <=> Pantetheine 4'-phosphate + CO2 (R03269, EC 4.1.1.36). Catalysed by phosphopantothenoylcysteine decarboxylase / phosphopantothenate---cysteine ligase: N559_0168.
4) Pantetheine 4'-phosphate <=> Dephospho-CoA. ATP + Pantetheine 4'-phosphate <=> Diphosphate + Dephospho-CoA (R03035, EC 2.7.7.3). Catalysed by pantetheine-phosphate adenylyltransferase: N559_0173.
5) Dephospho-CoA <=> CoA. ATP + Dephospho-CoA <=> ADP + CoA (R00130, EC 2.7.1.24). Catalysed by dephospho-CoA kinase: N559_4323.

Biotin biosynthesis, pimeloyl-ACP/CoA => biotin (module M00123, complete in this genome):
1) Pimeloyl-[acyl-carrier protein] <=> 8-Amino-7-oxononanoate. Pimeloyl-[acyl-carrier protein] + L-Alanine <=> 8-Amino-7-oxononanoate + Acyl-carrier protein + CO2 (R10124, EC 2.3.1.47). Catalysed by 8-amino-7-oxononanoate synthase: N559_3535.
2) New starting compound: Pimeloyl-CoA <=> 8-Amino-7-oxononanoate. Pimeloyl-CoA + L-Alanine <=> 8-Amino-7-oxononanoate + CoA + CO2 (R03210, EC 2.3.1.47). Catalysed by 8-amino-7-oxononanoate synthase: N559_3535.
3) 8-Amino-7-oxononanoate <=> 7,8-Diaminononanoate. S-Adenosyl-L-methionine + 8-Amino-7-oxononanoate <=> S-Adenosyl-4-methylthio-2-oxobutanoate + 7,8-Diaminononanoate (R03231, EC 2.6.1.62). Catalysed by adenosylmethionine---8-amino-7-oxononanoate aminotransferase: N559_3537.
4) 7,8-Diaminononanoate <=> Dethiobiotin. ATP + 7,8-Diaminononanoate + CO2 <=> ADP + Orthophosphate + Dethiobiotin (R03182, EC 6.3.3.3). Catalysed by dethiobiotin synthetase: N559_2750.
5) Dethiobiotin <=> Biotin. Dethiobiotin + Sulfur donor + 2 S-Adenosyl-L-methionine + 2 e- + 2 H+ <=> Biotin + 2 L-Methionine + 2 5'-Deoxyadenosine (R01078, EC 2.8.1.6). Catalysed by biotin synthase: N559_3536.

Homoprotocatechuate degradation, homoprotocatechuate => 2-oxohept-3-enedioate (module M00533, complete in this genome):
1) 3,4-Dihydroxyphenylacetate <=> 2-Hydroxy-5-carboxymethylmuconate semialdehyde. 3,4-Dihydroxyphenylacetate + Oxygen <=> 2-Hydroxy-5-carboxymethylmuconate semialdehyde (R03303, EC 1.13.11.15). Catalysed by 3,4-dihydroxyphenylacetate 2,3-dioxygenase: N559_4510.
2) 2-Hydroxy-5-carboxymethylmuconate semialdehyde <=> 5-Carboxymethyl-2-hydroxymuconate. 2-Hydroxy-5-carboxymethylmuconate semialdehyde + NAD+ + H2O <=> 5-Carboxymethyl-2-hydroxymuconate + NADH + H+ (R04418, EC 1.2.1.60). Catalysed by 5-carboxymethyl-2-hydroxymuconic-semialdehyde dehydrogenase: N559_4509.
3) 5-Carboxymethyl-2-hydroxymuconate <=> 5-Carboxy-2-oxohept-3-enedioate (R04379, EC 5.3.3.10). Catalysed by 5-carboxymethyl-2-hydroxymuconate isomerase: N559_4511.
4) 5-Carboxy-2-oxohept-3-enedioate <=> 2-Hydroxyhepta-2,4-dienedioate. 5-Carboxy-2-oxohept-3-enedioate <=> 2-Hydroxyhepta-2,4-dienedioate + CO2 (R04380, EC 4.1.1.68). Catalysed by 5-oxopent-3-ene-1,2,5-tricarboxylate decarboxylase / 2-hydroxyhepta-2,4-diene-1,7-dioate isomerase: N559_4507, N559_4508.
5) 2-Hydroxyhepta-2,4-dienedioate <=> 2-Oxohept-3-enedioate. 2-Oxohept-3-enedioate <=> 2-Hydroxyhepta-2,4-dienedioate (R04134, EC 5.3.3.-). Catalysed by 5-oxopent-3-ene-1,2,5-tricarboxylate decarboxylase / 2-hydroxyhepta-2,4-diene-1,7-dioate isomerase: N559_4507, N559_4508.

Ascorbate degradation, ascorbate => D-xylulose-5P (module M00550, complete in this genome):
1) Ascorbate <=> L-Ascorbate 6-phosphate. Protein N(pi)-phospho-L-histidine + Ascorbate <=> Protein histidine + L-Ascorbate 6-phosphate (R07671, EC 2.7.1.194). Catalysed by ascorbate PTS system EIIA or EIIAB component: N559_4058, N559_4706, N559_5082; ascorbate PTS system EIIB component: N559_2555, N559_4059, N559_4707, N559_5086; ascorbate PTS system EIIC component: N559_2556, N559_4060, N559_4708, N559_5085.
2) L-Ascorbate 6-phosphate <=> 3-Dehydro-L-gulonate 6-phosphate. L-Ascorbate 6-phosphate + H2O <=> 3-Dehydro-L-gulonate 6-phosphate (R07677, EC 3.1.1.-). Catalysed by L-ascorbate 6-phosphate lactonase: N559_4709.
3) 3-Dehydro-L-gulonate 6-phosphate <=> L-Xylulose 5-phosphate. 3-Dehydro-L-gulonate 6-phosphate + H+ <=> L-Xylulose 5-phosphate + CO2 (R07125, EC 4.1.1.85). Catalysed by 3-dehydro-L-gulonate-6-phosphate decarboxylase: N559_4705.
4) L-Xylulose 5-phosphate <=> L-Ribulose 5-phosphate. L-Ribulose 5-phosphate <=> L-Xylulose 5-phosphate (R03244, EC 5.1.3.22). Catalysed by L-ribulose-5-phosphate 3-epimerase: N559_4704.
5) L-Ribulose 5-phosphate <=> D-Xylulose 5-phosphate (R05850, EC 5.1.3.4). Catalysed by L-ribulose-5-phosphate 4-epimerase: N559_4703.

Galactonate degradation, De Ley-Doudoroff pathway, galactonate => glycerate-3P (module M00552, complete in this genome):
1) D-Galactonate <=> 2-Dehydro-3-deoxy-D-galactonate. D-Galactonate <=> 2-Dehydro-3-deoxy-D-galactonate + H2O (R03033, EC 4.2.1.6). Catalysed by galactonate dehydratase: N559_0045.
2) 2-Dehydro-3-deoxy-D-galactonate <=> 2-Dehydro-3-deoxy-6-phospho-D-galactonate. ATP + 2-Dehydro-3-deoxy-D-galactonate <=> ADP + 2-Dehydro-3-deoxy-6-phospho-D-galactonate (R03387, EC 2.7.1.58). Catalysed by 2-dehydro-3-deoxygalactonokinase: N559_0043, N559_4497.
3) 2-Dehydro-3-deoxy-6-phospho-D-galactonate <=> D-Glyceraldehyde 3-phosphate. 2-Dehydro-3-deoxy-6-phospho-D-galactonate <=> Pyruvate + D-Glyceraldehyde 3-phosphate (R01064, EC 4.1.2.21). Catalysed by 2-dehydro-3-deoxyphosphogalactonate aldolase: N559_0044, N559_4496.
4) D-Glyceraldehyde 3-phosphate <=> 3-Phospho-D-glyceroyl phosphate. Reaction R01061 (N559_2595, N559_2828, N559_3095), as in step 6 of module M00001.
5) 3-Phospho-D-glyceroyl phosphate <=> 3-Phospho-D-glycerate. Reaction R01512 (N559_0882), as in step 7 of module M00001.

Galacturonate degradation, bacteria, galacturonate => pyruvate + glyceraldehyde-3P (module M00631, complete in this genome):
1) D-Galacturonate <=> D-Tagaturonate (R01983, EC 5.3.1.12). Catalysed by glucuronate isomerase: N559_0651.
2) D-Tagaturonate <=> D-Altronate. D-Altronate + NAD+ <=> D-Tagaturonate + NADH + H+ (R02555, EC 1.1.1.58). Catalysed by tagaturonate reductase: N559_2670, N559_4489.
3) D-Altronate <=> 2-Dehydro-3-deoxy-D-gluconate. D-Altronate <=> 2-Dehydro-3-deoxy-D-gluconate + H2O (R01540, EC 4.2.1.7). Catalysed by altronate hydrolase: N559_0652.
4) 2-Dehydro-3-deoxy-D-gluconate <=> 2-Dehydro-3-deoxy-6-phospho-D-gluconate. Reaction R01541 (N559_0237, N559_0277), as in step 4 of module M00061.
5) 2-Dehydro-3-deoxy-6-phospho-D-gluconate <=> Pyruvate + D-Glyceraldehyde 3-phosphate. Reaction R05605 (N559_1895), as in step 5 of module M00061.

Arginine succinyltransferase pathway, arginine => glutamate (module M00879, complete in this genome):
1) L-Arginine <=> N2-Succinyl-L-arginine. Succinyl-CoA + L-Arginine <=> CoA + N2-Succinyl-L-arginine (R00832, EC 2.3.1.109). Catalysed by arginine N-succinyltransferase: N559_2837, N559_3059.
2) N2-Succinyl-L-arginine <=> N2-Succinyl-L-ornithine. N2-Succinyl-L-arginine + 2 H2O <=> N2-Succinyl-L-ornithine + CO2 + 2 Ammonia (R04189, EC 3.5.3.23). Catalysed by succinylarginine dihydrolase: N559_2835, N559_3057.
3) N2-Succinyl-L-ornithine <=> N-Succinyl-L-glutamate 5-semialdehyde. N2-Succinyl-L-ornithine + 2-Oxoglutarate <=> N-Succinyl-L-glutamate 5-semialdehyde + L-Glutamate (R04217, EC 2.6.1.81). Catalysed by succinylornithine aminotransferase: N559_2838, N559_3060.
4) N-Succinyl-L-glutamate 5-semialdehyde <=> N-Succinyl-L-glutamate. N-Succinyl-L-glutamate 5-semialdehyde + NAD+ + H2O <=> N-Succinyl-L-glutamate + NADH + H+ (R05049, EC 1.2.1.71). Catalysed by succinylglutamic semialdehyde dehydrogenase: N559_2836, N559_3058.
5) N-Succinyl-L-glutamate <=> L-Glutamate. N-Succinyl-L-glutamate + H2O <=> L-Glutamate + Succinate (R00411, EC 3.5.1.96). Catalysed by succinylglutamate desuccinylase: N559_2834, N559_3056.

Molybdenum cofactor biosynthesis, GTP => molybdenum cofactor (module M00880, complete in this genome):
1) GTP <=> (8S)-3',8-Cyclo-7,8-dihydroguanosine 5'-triphosphate. GTP + S-Adenosyl-L-methionine + Reduced acceptor <=> (8S)-3',8-Cyclo-7,8-dihydroguanosine 5'-triphosphate + 5'-Deoxyadenosine + L-Methionine + Acceptor (R09394, EC 4.1.99.22). Catalysed by GTP 3',8-cyclase: N559_3526.
2) (8S)-3',8-Cyclo-7,8-dihydroguanosine 5'-triphosphate <=> Precursor Z. (8S)-3',8-Cyclo-7,8-dihydroguanosine 5'-triphosphate + H2O <=> Precursor Z + Diphosphate (R11372, EC 4.6.1.17). Catalysed by cyclic pyranopterin monophosphate synthase: N559_3524.
3) Precursor Z <=> Molybdopterin. Precursor Z + 2 Thiocarboxy-[sulfur-carrier protein] <=> Molybdopterin + 2 Sulfur-carrier protein (R09395, EC 2.8.1.12). Catalysed by molybdopterin synthase catalytic subunit: N559_3522.
4) Molybdopterin <=> Adenylated molybdopterin. ATP + Molybdopterin <=> Diphosphate + Adenylated molybdopterin (R09726, EC 2.7.7.75). Catalysed by molybdopterin adenylyltransferase: N559_3525; molybdopterin adenylyltransferase: N559_4423.
5) Adenylated molybdopterin <=> Molybdoenzyme molybdenum cofactor. Adenylated molybdopterin + Molybdate <=> Molybdoenzyme molybdenum cofactor + AMP + H2O (R09735, EC 2.10.1.1). Catalysed by molybdopterin molybdotransferase: N559_3471.

Pyrimidine degradation, uracil => 3-hydroxypropanoate (module M00939, complete in this genome):
1) Uracil <=> (Z)-3-Ureidoacrylate peracid. Uracil + Reduced FMN + Oxygen <=> (Z)-3-Ureidoacrylate peracid + FMN (R09936, EC 1.14.99.46). Catalysed by pyrimidine oxygenase: N559_3248; flavin reductase: N559_3254.
2) (Z)-3-Ureidoacrylate peracid <=> (Z)-3-Peroxyaminoacrylate. (Z)-3-Ureidoacrylate peracid + H2O <=> (Z)-3-Peroxyaminoacrylate + Carbamate (R09947, EC 3.5.1.110). Catalysed by ureidoacrylate peracid hydrolase: N559_3249.
3) (Z)-3-Peroxyaminoacrylate <=> Aminoacrylate (R09982). Catalysed by aminoacrylate peracid reductase: N559_3250.
4) Aminoacrylate <=> 3-Oxopropanoate. Aminoacrylate + H2O <=> 3-Oxopropanoate + Ammonia (R09983, EC 3.5.1.-). Catalysed by aminoacrylate hydrolase: N559_3251.
5) 3-Oxopropanoate <=> 3-Hydroxypropanoate. 3-Hydroxypropanoate + NADP+ <=> 3-Oxopropanoate + NADPH + H+ (R09289, EC 1.1.1.-). Catalysed by 3-hydroxy acid dehydrogenase / malonic semialdehyde reductase: N559_2733.

Methionine degradation (module M00035, complete in this genome):
1) L-Methionine <=> S-Adenosyl-L-methionine. Reaction R00177 (N559_0859), as in step 1 of module M00034.
2) S-Adenosyl-L-methionine <=> S-Adenosyl-L-homocysteine. S-Adenosyl-L-methionine + DNA cytosine <=> S-Adenosyl-L-homocysteine + 5-Methylcytosine in DNA (R04858, EC 2.1.1.37). Catalysed by DNA (cytosine-5)-methyltransferase 1: N559_1831.
3) S-Adenosyl-L-homocysteine <=> L-Homocysteine. S-Adenosyl-L-homocysteine + H2O <=> Adenosine + L-Homocysteine (R00192, EC 3.13.2.1). Catalysed by adenosylhomocysteinase: N559_1796.
4) L-Serine + L-Homocysteine <=> L-Cystathionine. L-Serine + L-Homocysteine <=> L-Cystathionine + H2O (R01290, EC 4.2.1.22). Catalysed by cystathionine beta-synthase: N559_0772.

Adenine ribonucleotide biosynthesis, IMP => ADP,ATP (module M00049, complete in this genome):
1) IMP <=> N6-(1,2-Dicarboxyethyl)-AMP. GTP + IMP + L-Aspartate <=> GDP + Orthophosphate + N6-(1,2-Dicarboxyethyl)-AMP (R01135, EC 6.3.4.4). Catalysed by adenylosuccinate synthase: N559_4718.
2) N6-(1,2-Dicarboxyethyl)-AMP <=> AMP. N6-(1,2-Dicarboxyethyl)-AMP <=> Fumarate + AMP (R01083, EC 4.3.2.2). Catalysed by adenylosuccinate lyase: N559_3156.
3) AMP <=> ADP. ATP + AMP <=> 2 ADP (R00127, EC 2.7.4.3). Catalysed by adenylate kinase: N559_3945.
4) ADP <=> ATP. ATP + NDP <=> ADP + Nucleoside triphosphate (R00331, EC 2.7.4.6). Catalysed by nucleoside-diphosphate kinase: N559_1407.

Polyamine biosynthesis, arginine => agmatine => putrescine => spermidine (module M00133, complete in this genome):
1) L-Arginine <=> Agmatine. L-Arginine <=> Agmatine + CO2 (R00566, EC 4.1.1.19). Catalysed by arginine decarboxylase: N559_0861.
2) Agmatine <=> Putrescine. Agmatine + H2O <=> Putrescine + Urea (R01157, EC 3.5.3.11). Catalysed by agmatinase: N559_0862.
3) New starting compound: S-Adenosyl-L-methionine <=> S-Adenosylmethioninamine. Reaction R00178 (N559_4300), as in step 2 of module M00034.
4) S-Adenosylmethioninamine + Putrescine <=> Spermidine. Reaction R01920 (N559_4299), as in step 3 of module M00034.

CMP-KDO biosynthesis, ribulose-5P => CMP-KDO (module M00063, complete in this genome):
1) D-Ribulose 5-phosphate <=> D-Arabinose 5-phosphate. D-Arabinose 5-phosphate <=> D-Ribulose 5-phosphate (R01530, EC 5.3.1.13). Catalysed by arabinose-5-phosphate isomerase: N559_0560.
2) D-Arabinose 5-phosphate <=> 3-Deoxy-D-manno-octulosonate 8-phosphate. 3-Deoxy-D-manno-octulosonate 8-phosphate + Orthophosphate <=> Phosphoenolpyruvate + D-Arabinose 5-phosphate + H2O (R03254, EC 2.5.1.55). Catalysed by 2-dehydro-3-deoxyphosphooctonate aldolase (KDO 8-P synthase): N559_2047.
3) 3-Deoxy-D-manno-octulosonate 8-phosphate <=> 3-Deoxy-D-manno-octulosonate. 3-Deoxy-D-manno-octulosonate 8-phosphate + H2O <=> 3-Deoxy-D-manno-octulosonate + Orthophosphate (R03350, EC 3.1.3.45). Catalysed by 3-deoxy-D-manno-octulosonate 8-phosphate phosphatase (KDO 8-P phosphatase): N559_0559.
4) 3-Deoxy-D-manno-octulosonate <=> CMP-3-deoxy-D-manno-octulosonate. CTP + 3-Deoxy-D-manno-octulosonate <=> Diphosphate + CMP-3-deoxy-D-manno-octulosonate (R03351, EC 2.7.7.38). Catalysed by 3-deoxy-manno-octulosonate cytidylyltransferase (CMP-KDO synthetase): N559_3333.

Histidine degradation, histidine => N-formiminoglutamate => glutamate (module M00045, complete in this genome):
1) L-Histidine <=> Urocanate. L-Histidine <=> Urocanate + Ammonia (R01168, EC 4.3.1.3). Catalysed by histidine ammonia-lyase: N559_3540.
2) Urocanate <=> 4-Imidazolone-5-propanoate. 4-Imidazolone-5-propanoate <=> Urocanate + H2O (R02914, EC 4.2.1.49). Catalysed by urocanate hydratase: N559_3541.
3) 4-Imidazolone-5-propanoate <=> N-Formimino-L-glutamate. 4-Imidazolone-5-propanoate + H2O <=> N-Formimino-L-glutamate (R02288, EC 3.5.2.7). Catalysed by imidazolonepropionase: N559_3544.
4) N-Formimino-L-glutamate <=> N-Formyl-L-glutamate. Reaction R02286. No gene is listed for this step.
5) N-Formyl-L-glutamate <=> L-Glutamate. Reaction R00525. No gene is listed for this step.
  Alternative to steps 4-5: N-Formimino-L-glutamate <=> L-Glutamate. N-Formimino-L-glutamate + H2O <=> L-Glutamate + Formamide (R02285, EC 3.5.3.8). Catalysed by formiminoglutamase: N559_3543.

Assimilatory sulfate reduction, sulfate => H2S (module M00176, complete in this genome):
1) Sulfate <=> Adenylyl sulfate. ATP + Sulfate <=> Diphosphate + Adenylyl sulfate (R00529, EC 2.7.7.4). Catalysed by sulfate adenylyltransferase subunit 1: N559_1119; sulfate adenylyltransferase subunit 2: N559_1118.
2) Adenylyl sulfate <=> 3'-Phosphoadenylyl sulfate. ATP + Adenylyl sulfate <=> ADP + 3'-Phosphoadenylyl sulfate (R00509, EC 2.7.1.25). Catalysed by adenylylsulfate kinase: N559_1120.
3) 3'-Phosphoadenylyl sulfate <=> Sulfite. Thioredoxin + 3'-Phosphoadenylyl sulfate <=> Thioredoxin disulfide + Sulfite + Adenosine 3',5'-bisphosphate (R02021, EC 1.8.4.8). Catalysed by phosphoadenosine phosphosulfate reductase: N559_1115.
4) Sulfite <=> Hydrogen sulfide. Hydrogen sulfide + 3 NADP+ + 3 H2O <=> Sulfite + 3 NADPH + 3 H+ (R00858, EC 1.8.1.2). Catalysed by sulfite reductase (NADPH) flavoprotein alpha-component: N559_1113; sulfite reductase (NADPH) hemoprotein beta-component: N559_1114.

Glycine cleavage system (module M00621, complete in this genome):
1) Glycine + Lipoylprotein <=> [Protein]-S8-aminomethyldihydrolipoyllysine + CO2 (R03425, EC 1.4.4.2). Catalysed by glycine cleavage system P protein (glycine dehydrogenase): N559_0899.
2) [Protein]-S8-aminomethyldihydrolipoyllysine + Tetrahydrofolate <=> Dihydrolipoylprotein + 5,10-Methylenetetrahydrofolate + Ammonia (R04125, EC 2.1.2.10). Catalysed by glycine cleavage system T protein (aminomethyltransferase): N559_0897.
3) Dihydrolipoylprotein <=> Lipoylprotein. Dihydrolipoylprotein + NAD+ <=> Lipoylprotein + NADH + H+ (R03815, EC 1.8.1.4). Catalysed by dihydrolipoyl dehydrogenase: N559_4152, N559_4307.
4) From the substrate of step 2: Glycine + Tetrahydrofolate <=> Ammonia + 5,10-Methylenetetrahydrofolate. Glycine + Tetrahydrofolate + NAD+ <=> 5,10-Methylenetetrahydrofolate + Ammonia + CO2 + NADH + H+ (R01221, EC 1.4.1.27). Catalysed by glycine cleavage system P protein (glycine dehydrogenase): N559_0899; dihydrolipoyl dehydrogenase: N559_4152, N559_4307; glycine cleavage system T protein (aminomethyltransferase): N559_0897; glycine cleavage system H protein: N559_0898.

Galactose degradation, Leloir pathway, galactose => alpha-D-glucose-1P (module M00632, complete in this genome):
1) D-Galactose <=> alpha-D-Galactose (R10619, EC 5.1.3.3). Catalysed by aldose 1-epimerase: N559_3568.
2) alpha-D-Galactose <=> alpha-D-Galactose 1-phosphate. ATP + alpha-D-Galactose <=> ADP + alpha-D-Galactose 1-phosphate (R01092, EC 2.7.1.6). Catalysed by galactokinase: N559_3567.
3) alpha-D-Galactose 1-phosphate + UDP-glucose <=> UDP-alpha-D-galactose + D-Glucose 1-phosphate. UDP-glucose + alpha-D-Galactose 1-phosphate <=> D-Glucose 1-phosphate + UDP-alpha-D-galactose (R00955, EC 2.7.7.12). Catalysed by UDPglucose--hexose-1-phosphate uridylyltransferase: N559_3566.
4) UDP-alpha-D-galactose <=> UDP-glucose. UDP-glucose <=> UDP-alpha-D-galactose (R00291, EC 5.1.3.2). Catalysed by UDP-glucose 4-epimerase: N559_3565.

Catechol ortho-cleavage, catechol => 3-oxoadipate (module M00568, complete in this genome):
1) Catechol <=> cis,cis-Muconate. Catechol + Oxygen <=> cis,cis-Muconate (R00817, EC 1.13.11.1). Catalysed by catechol 1,2-dioxygenase: N559_2417.
2) cis,cis-Muconate <=> (S)-5-Oxo-2,5-dihydrofuran-2-acetate (R06989, EC 5.5.1.1). Catalysed by muconate cycloisomerase: N559_2415.
3) (S)-5-Oxo-2,5-dihydrofuran-2-acetate <=> 2-Oxo-2,3-dihydrofuran-5-acetate (R06990, EC 5.3.3.4). Catalysed by muconolactone D-isomerase: N559_2416.
4) 2-Oxo-2,3-dihydrofuran-5-acetate <=> 3-Oxoadipate. 2-Oxo-2,3-dihydrofuran-5-acetate + H2O <=> 3-Oxoadipate (R02991, EC 3.1.1.24). Catalysed by 3-oxoadipate enol-lactonase: N559_2783.

Leucine biosynthesis, 2-oxoisovalerate => 2-oxoisocaproate (module M00432, complete in this genome):
1) 3-Methyl-2-oxobutanoic acid + Acetyl-CoA <=> alpha-Isopropylmalate. alpha-Isopropylmalate + CoA <=> Acetyl-CoA + 3-Methyl-2-oxobutanoic acid + H2O (R01213, EC 2.3.3.13). Catalysed by 2-isopropylmalate synthase: N559_1216, N559_4351.
2) alpha-Isopropylmalate => (2R,3S)-3-Isopropylmalate. alpha-Isopropylmalate <=> 2-Isopropylmaleate + H2O (R03968, EC 4.2.1.33). Catalysed by 3-isopropylmalate/(R)-2-methylmalate dehydratase large subunit: N559_4353; 3-isopropylmalate/(R)-2-methylmalate dehydratase small subunit: N559_4354. Then: (2R,3S)-3-Isopropylmalate <=> 2-Isopropylmaleate + H2O (R04001, EC 4.2.1.33). Catalysed by 3-isopropylmalate/(R)-2-methylmalate dehydratase large subunit: N559_4353; 3-isopropylmalate/(R)-2-methylmalate dehydratase small subunit: N559_4354.
3) (2R,3S)-3-Isopropylmalate <=> 4-Methyl-2-oxopentanoate. (2R,3S)-3-Isopropylmalate + NAD+ <=> (2S)-2-Isopropyl-3-oxosuccinate + NADH + H+ (R04426, EC 1.1.1.85). Catalysed by 3-isopropylmalate dehydrogenase: N559_4352. Then: 4-Methyl-2-oxopentanoate + CO2 <=> (2S)-2-Isopropyl-3-oxosuccinate (R01652). Non-enzymatic.

Pyruvate oxidation, pyruvate => acetyl-CoA (module M00307, complete in this genome):
1) Pyruvate + Thiamin diphosphate => 2-(alpha-Hydroxyethyl)thiamine diphosphate. Pyruvate + Thiamin diphosphate <=> 2-(alpha-Hydroxyethyl)thiamine diphosphate + CO2 (R00014, EC 1.2.4.1, 2.2.1.6). Catalysed by pyruvate dehydrogenase E1 component: N559_4309; acetolactate synthase I/II/III large subunit: N559_0067, N559_0877, N559_1149, N559_2228, N559_4349, N559_5019; acetolactate synthase I/III small subunit: N559_0068, N559_4348; acetolactate synthase II small subunit: N559_5018.
2) 2-(alpha-Hydroxyethyl)thiamine diphosphate + Enzyme N6-(lipoyl)lysine <=> [Dihydrolipoyllysine-residue acetyltransferase] S-acetyldihydrolipoyllysine + Thiamin diphosphate (R03270, EC 1.2.4.1). Catalysed by pyruvate dehydrogenase E1 component: N559_4309.
3) [Dihydrolipoyllysine-residue acetyltransferase] S-acetyldihydrolipoyllysine => Acetyl-CoA + Enzyme N6-(dihydrolipoyl)lysine. Acetyl-CoA + Enzyme N6-(dihydrolipoyl)lysine <=> CoA + [Dihydrolipoyllysine-residue acetyltransferase] S-acetyldihydrolipoyllysine (R02569, EC 2.3.1.12). Catalysed by pyruvate dehydrogenase E2 component (dihydrolipoyllysine-residue acetyltransferase): N559_4151, N559_4308.
  Alternative to steps 1-3: Pyruvate <=> Acetyl-CoA. Pyruvate + CoA + NAD+ <=> Acetyl-CoA + CO2 + NADH + H+ (R00209, EC 1.2.1.104). Catalysed by pyruvate dehydrogenase E1 component: N559_4309; dihydrolipoyl dehydrogenase: N559_4152, N559_4307; pyruvate dehydrogenase E2 component (dihydrolipoyllysine-residue acetyltransferase): N559_4151, N559_4308. Alternatively: 2 Reduced ferredoxin + Acetyl-CoA + CO2 + 2 H+ <=> 2 Oxidized ferredoxin + Pyruvate + CoA (R01196, EC 1.2.7.1). Catalysed by pyruvate-ferredoxin/flavodoxin oxidoreductase: N559_2877. Alternatively: Pyruvate + CoA + Oxidized flavodoxin <=> Acetyl-CoA + CO2 + Reduced flavodoxin (R10866, EC 1.2.8.1). Catalysed by pyruvate-ferredoxin/flavodoxin oxidoreductase: N559_2877.
4) Enzyme N6-(dihydrolipoyl)lysine <=> Enzyme N6-(lipoyl)lysine. Reaction R07618 (N559_4152, N559_4307), as in step 6 of module M00009.

Glycogen biosynthesis, glucose-1P => glycogen/starch (module M00854, complete in this genome):
1) D-Glucose 1-phosphate <=> UDP-glucose. UTP + D-Glucose 1-phosphate <=> Diphosphate + UDP-glucose (R00289, EC 2.7.7.9). Catalysed by UTP--glucose-1-phosphate uridylyltransferase: N559_1747, N559_2076.
2) UDP-glucose <=> Amylose. Reaction R00292. No gene is listed for this step.
3) From the substrate of step 1: D-Glucose 1-phosphate <=> ADP-glucose. ATP + D-Glucose 1-phosphate <=> Diphosphate + ADP-glucose (R00948, EC 2.7.7.27). Catalysed by glucose-1-phosphate adenylyltransferase: N559_0358.
4) ADP-glucose <=> Amylose. ADP-glucose + Amylose <=> ADP + Amylose (R02421, EC 2.4.1.21). Catalysed by starch synthase: N559_0359.
5) Amylose <=> Starch (R02110, EC 2.4.1.18). Catalysed by 1,4-alpha-glucan branching enzyme: N559_0356.

Lipoic acid biosynthesis, plants and bacteria, octanoyl-ACP => dihydrolipoyl-E2/H (module M00881, complete in this genome):
1) Octanoyl-[acp] <=> [Lipoyl-carrier protein E2]-N6-octanoyl-L-lysine. Octanoyl-[acp] + Lipoyl-carrier protein E2 <=> [Lipoyl-carrier protein E2]-N6-octanoyl-L-lysine + Acyl-carrier protein (R12427, EC 2.3.1.181). Catalysed by lipoyl(octanoyl) transferase: N559_3660.
2) [Lipoyl-carrier protein E2]-N6-octanoyl-L-lysine <=> Enzyme N6-(dihydrolipoyl)lysine. [Lipoyl-carrier protein E2]-N6-octanoyl-L-lysine + [Fe-S] cluster scaffold protein carrying a [4Fe-4S]2+ cluster + 2 S-Adenosyl-L-methionine + 2 Reduced [2Fe-2S] ferredoxin + 8 H+ <=> Enzyme N6-(dihydrolipoyl)lysine + [Fe-S] cluster scaffold protein + 2 Hydrogen sulfide + 4 Fe2+ + 2 L-Methionine + 2 5'-Deoxyadenosine + 2 Oxidized [2Fe-2S] ferredoxin (R12423, EC 2.8.1.8). Catalysed by lipoyl synthase: N559_3662.
3) From the substrate of step 1: Octanoyl-[acp] <=> [Glycine cleavage system H]-N6-octanoyl-L-lysine. Octanoyl-[acp] + Glycine cleavage system H <=> [Glycine cleavage system H]-N6-octanoyl-L-lysine + Acyl-carrier protein (R12428, EC 2.3.1.181). Catalysed by lipoyl(octanoyl) transferase: N559_3660.
4) [Glycine cleavage system H]-N6-octanoyl-L-lysine <=> Dihydrolipoylprotein. [Glycine cleavage system H]-N6-octanoyl-L-lysine + [Fe-S] cluster scaffold protein carrying a [4Fe-4S]2+ cluster + 2 S-Adenosyl-L-methionine + 2 Reduced [2Fe-2S] ferredoxin + 8 H+ <=> Dihydrolipoylprotein + [Fe-S] cluster scaffold protein + 2 Hydrogen sulfide + 4 Fe2+ + 2 L-Methionine + 2 5'-Deoxyadenosine + 2 Oxidized [2Fe-2S] ferredoxin (R12424, EC 2.8.1.8). Catalysed by lipoyl synthase: N559_3662.

Thiamine salvage pathway, HMP/HET => TMP (module M00899, complete in this genome):
1) 5-(2-Hydroxyethyl)-4-methylthiazole <=> 4-Methyl-5-(2-phosphooxyethyl)thiazole. ATP + 5-(2-Hydroxyethyl)-4-methylthiazole <=> ADP + 4-Methyl-5-(2-phosphooxyethyl)thiazole (R04448, EC 2.7.1.50). Catalysed by hydroxyethylthiazole kinase: N559_1708.
2) New starting compound: 4-Amino-5-hydroxymethyl-2-methylpyrimidine <=> 4-Amino-2-methyl-5-(phosphooxymethyl)pyrimidine. ATP + 4-Amino-5-hydroxymethyl-2-methylpyrimidine <=> ADP + 4-Amino-2-methyl-5-(phosphooxymethyl)pyrimidine (R03471, EC 2.7.1.49). Catalysed by hydroxymethylpyrimidine/phosphomethylpyrimidine kinase: N559_1709.
3) 4-Amino-2-methyl-5-(phosphooxymethyl)pyrimidine <=> 4-Amino-5-hydroxymethyl-2-methylpyrimidine diphosphate. Reaction R04509 (N559_1709), as in step 7 of module M00127.
4) 4-Amino-5-hydroxymethyl-2-methylpyrimidine diphosphate + 4-Methyl-5-(2-phosphooxyethyl)thiazole <=> Thiamin monophosphate. 4-Amino-5-hydroxymethyl-2-methylpyrimidine diphosphate + 4-Methyl-5-(2-phosphooxyethyl)thiazole <=> Diphosphate + Thiamin monophosphate (R03223, EC 2.5.1.3). Catalysed by thiamine-phosphate pyrophosphorylase: N559_4922.

dTDP-D-Fuc4NAc biosynthesis, Glc-1P => dTDP-D-Fuc4NAc (module M01025, complete in this genome):
1) D-Glucose 1-phosphate <=> dTDP-glucose. dTTP + D-Glucose 1-phosphate <=> Diphosphate + dTDP-glucose (R02328, EC 2.7.7.24). Catalysed by glucose-1-phosphate thymidylyltransferase: N559_4996.
2) dTDP-glucose <=> dTDP-4-oxo-6-deoxy-D-glucose. dTDP-glucose <=> dTDP-4-oxo-6-deoxy-D-glucose + H2O (R06513, EC 4.2.1.46). Catalysed by dTDP-glucose 4,6-dehydratase: N559_4997.
3) dTDP-4-oxo-6-deoxy-D-glucose <=> dTDP-4-amino-4,6-dideoxy-D-galactose. dTDP-4-amino-4,6-dideoxy-D-galactose + 2-Oxoglutarate <=> dTDP-4-oxo-6-deoxy-D-glucose + L-Glutamate (R04438, EC 2.6.1.59). Catalysed by dTDP-4-amino-4,6-dideoxygalactose transaminase: N559_4994.
4) dTDP-4-amino-4,6-dideoxy-D-galactose <=> dTDP-4-acetamido-4,6-dideoxy-alpha-D-galactose. Acetyl-CoA + dTDP-4-amino-4,6-dideoxy-D-galactose <=> CoA + dTDP-4-acetamido-4,6-dideoxy-alpha-D-galactose (R10142, EC 2.3.1.210). Catalysed by dTDP-4-amino-4,6-dideoxy-D-galactose acyltransferase: N559_4995.

Serine biosynthesis, glycerate-3P => serine (module M00020, complete in this genome):
1) 3-Phospho-D-glycerate <=> 3-Phosphonooxypyruvate. 3-Phospho-D-glycerate + NAD+ <=> 3-Phosphonooxypyruvate + NADH + H+ (R01513, EC 1.1.1.95). Catalysed by D-3-phosphoglycerate dehydrogenase / 2-oxoglutarate reductase: N559_0890, N559_3689, N559_4158.
2) 3-Phosphonooxypyruvate <=> O-Phospho-L-serine. O-Phospho-L-serine + 2-Oxoglutarate <=> 3-Phosphonooxypyruvate + L-Glutamate (R04173, EC 2.6.1.52). Catalysed by phosphoserine aminotransferase: N559_3343.
3) O-Phospho-L-serine <=> L-Serine. O-Phospho-L-serine + H2O <=> L-Serine + Orthophosphate (R00582, EC 3.1.3.3). Catalysed by phosphoserine phosphatase: N559_4447.

Phenylalanine biosynthesis, chorismate => phenylpyruvate => phenylalanine (module M00024, complete in this genome):
1) Chorismate <=> Prephenate (R01715, EC 5.4.99.5). Catalysed by chorismate mutase / prephenate dehydratase: N559_1335; chorismate mutase / prephenate dehydrogenase: N559_1333.
2) Prephenate <=> Phenylpyruvate. Prephenate <=> Phenylpyruvate + H2O + CO2 (R01373, EC 4.2.1.51, 4.2.1.91). Catalysed by cyclohexadienyl dehydratase: N559_1254; chorismate mutase / prephenate dehydratase: N559_1335.
3) Phenylpyruvate <=> L-Phenylalanine. L-Phenylalanine + 2-Oxoglutarate <=> Phenylpyruvate + L-Glutamate (R00694, EC 2.6.1.1, 2.6.1.57, 2.6.1.9). Catalysed by aspartate aminotransferase: N559_3322; histidinol-phosphate aminotransferase: N559_1780; aromatic-amino-acid transaminase: N559_2891, N559_4857.

Tyrosine biosynthesis, chorismate => HPP => tyrosine (module M00025, complete in this genome):
1) Chorismate <=> Prephenate. Reaction R01715 (N559_1335, N559_1333), as in step 1 of module M00024.
2) Prephenate <=> 3-(4-Hydroxyphenyl)pyruvate. Prephenate + NAD+ <=> 3-(4-Hydroxyphenyl)pyruvate + CO2 + NADH + H+ (R01728, EC 1.3.1.12). Catalysed by chorismate mutase / prephenate dehydrogenase: N559_1333.
3) 3-(4-Hydroxyphenyl)pyruvate <=> L-Tyrosine. L-Tyrosine + 2-Oxoglutarate <=> 3-(4-Hydroxyphenyl)pyruvate + L-Glutamate (R00734, EC 2.6.1.1, 2.6.1.57, 2.6.1.9). Catalysed by aspartate aminotransferase: N559_3322; histidinol-phosphate aminotransferase: N559_1780; aromatic-amino-acid transaminase: N559_2891, N559_4857.

Betaine biosynthesis, choline => betaine (module M00555, complete in this genome):
1) Choline <=> Betaine aldehyde. Choline + Acceptor <=> Betaine aldehyde + Reduced acceptor (R01025, EC 1.1.99.1). Catalysed by choline dehydrogenase: N559_3743.
2) Betaine aldehyde <=> Betaine. Betaine aldehyde + NAD+ + H2O <=> Betaine + NADH + 2 H+ (R02565, EC 1.2.1.8). Catalysed by betaine-aldehyde dehydrogenase: N559_3742. Alternatively: Betaine aldehyde + NADP+ + H2O <=> Betaine + NADPH + 2 H+ (R02566, EC 1.2.1.8). Catalysed by betaine-aldehyde dehydrogenase: N559_3742.

Dissimilatory nitrate reduction, nitrate => ammonia (module M00530, complete in this genome):
1) Nitrate <=> Nitrite. Nitrite + Acceptor + H2O <=> Nitrate + Reduced acceptor (R00798, EC 1.7.99.-). Catalysed by nitrate reductase / nitrite oxidoreductase, alpha subunit: N559_2067, N559_2410; nitrate reductase / nitrite oxidoreductase, beta subunit: N559_2068, N559_2409; assimilatory nitrate reductase catalytic subunit: N559_2060; nitrate reductase gamma subunit: N559_2070, N559_2407. Alternatively: Nitrate + Hydroquinone <=> Nitrite + Quinone + H2O (R09497, EC 1.7.5.1). Catalysed by nitrate reductase / nitrite oxidoreductase, alpha subunit: N559_2067, N559_2410; nitrate reductase / nitrite oxidoreductase, beta subunit: N559_2068, N559_2409; nitrate reductase gamma subunit: N559_2070, N559_2407.
2) Nitrite <=> Ammonia. Ammonia + 3 NAD+ + 2 H2O <=> Nitrite + 3 NADH + 3 H+ (R00787, EC 1.7.1.15). Catalysed by nitrite reductase (NADH) large subunit: N559_0402; nitrite reductase (NADH) small subunit: N559_0401.

Phosphatidylethanolamine (PE) biosynthesis, PA => PS => PE (module M00093, complete in this genome):
1) Phosphatidate <=> CDP-diacylglycerol. CTP + Phosphatidate <=> Diphosphate + CDP-diacylglycerol (R01799, EC 2.7.7.41). Catalysed by phosphatidate cytidylyltransferase: N559_4226.
2) CDP-diacylglycerol <=> Phosphatidylserine. CDP-diacylglycerol + L-Serine <=> CMP + Phosphatidylserine (R01800, EC 2.7.8.8). Catalysed by CDP-diacylglycerol---serine O-phosphatidyltransferase: N559_1345.
3) Phosphatidylserine <=> Phosphatidylethanolamine. Phosphatidylserine <=> Phosphatidylethanolamine + CO2 (R02055, EC 4.1.1.65). Catalysed by phosphatidylserine decarboxylase: N559_4736.

Arginine biosynthesis, ornithine => arginine (module M00844, complete in this genome):
1) Carbamoyl phosphate + L-Ornithine <=> L-Citrulline. Carbamoyl phosphate + L-Ornithine <=> Orthophosphate + L-Citrulline (R01398, EC 2.1.3.3). Catalysed by ornithine carbamoyltransferase: N559_4631.
2) L-Citrulline + L-Aspartate <=> N-(L-Arginino)succinate. ATP + L-Citrulline + L-Aspartate <=> AMP + Diphosphate + N-(L-Arginino)succinate (R01954, EC 6.3.4.5). Catalysed by argininosuccinate synthase: N559_0587.
3) N-(L-Arginino)succinate <=> L-Arginine + Fumarate. N-(L-Arginino)succinate <=> Fumarate + L-Arginine (R01086, EC 4.3.2.1). Catalysed by argininosuccinate lyase: N559_5030.

GDP-Man biosynthesis, Fru-6P => GDP-Man (module M01000, complete in this genome):
1) D-Fructose 6-phosphate <=> D-Mannose 6-phosphate. D-Mannose 6-phosphate <=> D-Fructose 6-phosphate (R00772, EC 5.3.1.8). Catalysed by mannose-6-phosphate isomerase: N559_2814.
2) D-Mannose 6-phosphate <=> D-Mannose 1-phosphate (R01818, EC 5.4.2.8). Catalysed by phosphomannomutase: N559_1768.
3) D-Mannose 1-phosphate <=> GDP-mannose. GTP + D-Mannose 1-phosphate <=> Diphosphate + GDP-mannose (R00885, EC 2.7.7.13). Catalysed by mannose-1-phosphate guanylyltransferase: N559_1767.

Cysteine biosynthesis, serine => cysteine (module M00021, complete in this genome):
1) L-Serine <=> O-Acetyl-L-serine. L-Serine + Acetyl-CoA <=> O-Acetyl-L-serine + CoA (R00586, EC 2.3.1.30). Catalysed by serine O-acetyltransferase: N559_0197.
2) O-Acetyl-L-serine + Hydrogen sulfide <=> L-Cysteine. O-Acetyl-L-serine + Hydrogen sulfide <=> L-Cysteine + Acetate (R00897, EC 2.5.1.47). Catalysed by cysteine synthase: N559_3997.

C10-C20 isoprenoid biosynthesis, bacteria (module M00364, complete in this genome):
1) Dimethylallyl diphosphate + Isopentenyl diphosphate <=> Geranyl diphosphate. Dimethylallyl diphosphate + Isopentenyl diphosphate <=> Diphosphate + Geranyl diphosphate (R01658, EC 2.5.1.1). Catalysed by farnesyl diphosphate synthase: N559_4035.
2) Geranyl diphosphate + Isopentenyl diphosphate <=> trans,trans-Farnesyl diphosphate. Geranyl diphosphate + Isopentenyl diphosphate <=> Diphosphate + trans,trans-Farnesyl diphosphate (R02003, EC 2.5.1.10). Catalysed by farnesyl diphosphate synthase: N559_4035.
